Novobiocin biosynthesis in Prochlorococcus marinus (strain MIT 9215)
Subsystem of Path2Models BMID000000141298, a genome-scale metabolic model of Prochlorococcus marinus (strain MIT 9215). It holds 1 reaction and 2 genes.
The model assigns no subsystems; reactions are grouped by the KEGG pathway of their KEGG reaction, so a group may be only a fragment of its pathway. Arrows are two-way because the pipeline did not curate directions.

1. L-tyrosine:2-oxoglutarate aminotransferase, EC 2.6.1.1, 2.6.1.5, 2.6.1.57, 2.6.1.9
   2-oxoglutarate + L-tyrosine zwitterion <=> 3-(4-hydroxyphenyl)pyruvate + L-glutamate  (intracellular)
   Genes: P9215_07591 or P9215_02041